Reactions with no subsystem in an organism or community that the file does not name (part 53 of 85)
Subsystem of model_EMatrix_LB_no_low (opencobra/cobratoolbox), a genome-scale metabolic model of an organism or community that the file does not name. It holds 12155 reactions.

4630. tl_term_b4375_15_rib_RF2_1
   15 RF2_mono + 15 RF3_mono.GDP + 15 Rrf_mono + rib_70_elo2_b4375_15_cplx <-> tl_term_b4375_15_rib_cplx2

4631. tl_term_b4375_15_rib_RF2_2
   15 GTP C10H12N5O14P3 + 30 H2O + tl_term_b4375_15_rib_cplx2 -> 15 EF-G.GDP + 15 EF-Tu.GDP + 15 RF2_mono_inact + 15 RF3_mono.GDP_inact + 15 Rrf_mono_inact + 15 b4375 [aa] + b4375_mRNA_2 + 15 GDP C10H12N5O11P2 + 45 H+ + 15 hisR_tRNA + 45 Phosphate + 15 rib_70

4632. proL_to_pro2
   proL_tRNA -> pro2_tRNA

4633. tl_term_b4374_6_rib1
   6 RF1_mono + 6 RF3_mono.GDP + 6 Rrf_mono + rib_70_elo2_b4374_6_cplx <-> tl_term_b4374_6_rib_cplx

4634. tl_term_b4374_6_rib2
   6 GTP C10H12N5O14P3 + 12 H2O + tl_term_b4374_6_rib_cplx -> 6 EF-G.GDP + 6 EF-Tu.GDP + 6 RF1_mono_inact + 6 RF3_mono.GDP_inact + 6 Rrf_mono_inact + 6 b4374 [aa] + b4374_mRNA_2 + 6 GDP C10H12N5O11P2 + 18 H+ + 6 hisR_tRNA + 18 Phosphate + 6 rib_70

4635. b4374_mRNA_degr1
   Orn_dim + 169 ATP C10H12N5O13P3 + b4374_mRNA_2 + degradosome + 169 H2O <-> 169 ADP C10H12N5O10P2 + b4374_mRNA_2_degr + 169 H+ + 169 Phosphate

4636. b4374_mRNA_degr2
   b4374_mRNA_2_degr + 677 H2O -> Orn_dim_inact + 152 AMP C10H12N5O7P + 179 CMP C9H12N3O8P + degradosome_inact + 184 GMP C10H12N5O8P + 677 H+ + 163 UMP C9H11N2O9P

4637. b4374_CONV2
   b4374_mRNA_2 -> b4374_mRNA_1

4638. tl_ini_b4374_13_rib
   b4374_mRNA_1 + 13 fmet_tRNA_met + 13 H2O + 13 rib_30_ini + 13 rib_50 -> 13 IF1_inact + 13 IF2-GDP + 13 IF3_inact + 13 H+ + 13 Phosphate + rib_ini_b4374_13

4639. tl_ini_b4374_1_rib
   b4374_mRNA_1 + fmet_tRNA_met + H2O + rib_30_ini + rib_50 -> IF1_inact + IF2-GDP + IF3_inact + H+ + Phosphate + rib_ini_b4374_1

4640. tl_ini_b4374_6_rib
   b4374_mRNA_1 + 6 fmet_tRNA_met + 6 H2O + 6 rib_30_ini + 6 rib_50 -> 6 IF1_inact + 6 IF2-GDP + 6 IF3_inact + 6 H+ + 6 Phosphate + rib_ini_b4374_6

4641. tl_term_b4374_1_rib1
   RF1_mono + RF3_mono.GDP + Rrf_mono + rib_70_elo2_b4374_1_cplx <-> tl_term_b4374_1_rib_cplx

4642. tl_term_b4374_1_rib2
   GTP C10H12N5O14P3 + 2 H2O + tl_term_b4374_1_rib_cplx -> EF-G.GDP + EF-Tu.GDP + RF1_mono_inact + RF3_mono.GDP_inact + Rrf_mono_inact + b4374 [aa] + b4374_mRNA_2 + GDP C10H12N5O11P2 + 3 H+ + hisR_tRNA + 3 Phosphate + rib_70

4643. tl_term_b4374_13_rib1
   13 RF1_mono + 13 RF3_mono.GDP + 13 Rrf_mono + rib_70_elo2_b4374_13_cplx <-> tl_term_b4374_13_rib_cplx

4644. tl_term_b4374_13_rib2
   13 GTP C10H12N5O14P3 + 26 H2O + tl_term_b4374_13_rib_cplx -> 13 EF-G.GDP + 13 EF-Tu.GDP + 13 RF1_mono_inact + 13 RF3_mono.GDP_inact + 13 Rrf_mono_inact + 13 b4374 [aa] + b4374_mRNA_2 + 13 GDP C10H12N5O11P2 + 39 H+ + 13 hisR_tRNA + 39 Phosphate + 13 rib_70

4645. tl_term_b4373_8_rib1
   8 RF1_mono + 8 RF3_mono.GDP + 8 Rrf_mono + rib_70_elo2_b4373_8_cplx <-> tl_term_b4373_8_rib_cplx

4646. tl_term_b4373_8_rib2
   8 GTP C10H12N5O14P3 + 16 H2O + tl_term_b4373_8_rib_cplx -> 8 EF-G.GDP + 8 EF-Tu.GDP + 8 RF1_mono_inact + 8 RF3_mono.GDP_inact + 8 Rrf_mono_inact + 8 b4373 [aa] + b4373_mRNA_2 + 8 GDP C10H12N5O11P2 + 24 H+ + 8 met1_tRNA + 24 Phosphate + 8 rib_70

4647. b4373_mRNA_degr1
   Orn_dim + 103 ATP C10H12N5O13P3 + b4373_mRNA_2 + degradosome + 103 H2O <-> 103 ADP C10H12N5O10P2 + b4373_mRNA_2_degr + 103 H+ + 103 Phosphate

4648. b4373_mRNA_degr2
   b4373_mRNA_2_degr + 414 H2O -> Orn_dim_inact + 105 AMP C10H12N5O7P + 108 CMP C9H12N3O8P + degradosome_inact + 112 GMP C10H12N5O8P + 414 H+ + 90 UMP C9H11N2O9P

4649. b4373_CONV2
   b4373_mRNA_2 -> b4373_mRNA_1

4650. tl_ini_b4373_1_rib
   b4373_mRNA_1 + fmet_tRNA_met + H2O + rib_30_ini + rib_50 -> IF1_inact + IF2-GDP + IF3_inact + H+ + Phosphate + rib_ini_b4373_1

4651. tl_ini_b4373_4_rib
   b4373_mRNA_1 + 4 fmet_tRNA_met + 4 H2O + 4 rib_30_ini + 4 rib_50 -> 4 IF1_inact + 4 IF2-GDP + 4 IF3_inact + 4 H+ + 4 Phosphate + rib_ini_b4373_4

4652. tl_ini_b4373_8_rib
   b4373_mRNA_1 + 8 fmet_tRNA_met + 8 H2O + 8 rib_30_ini + 8 rib_50 -> 8 IF1_inact + 8 IF2-GDP + 8 IF3_inact + 8 H+ + 8 Phosphate + rib_ini_b4373_8

4653. tl_term_b4373_8_rib_RF2_1
   8 RF2_mono + 8 RF3_mono.GDP + 8 Rrf_mono + rib_70_elo2_b4373_8_cplx <-> tl_term_b4373_8_rib_cplx2

4654. tl_term_b4373_8_rib_RF2_2
   8 GTP C10H12N5O14P3 + 16 H2O + tl_term_b4373_8_rib_cplx2 -> 8 EF-G.GDP + 8 EF-Tu.GDP + 8 RF2_mono_inact + 8 RF3_mono.GDP_inact + 8 Rrf_mono_inact + 8 b4373 [aa] + b4373_mRNA_2 + 8 GDP C10H12N5O11P2 + 24 H+ + 8 met1_tRNA + 24 Phosphate + 8 rib_70

4655. tl_term_b4373_4_rib1
   4 RF1_mono + 4 RF3_mono.GDP + 4 Rrf_mono + rib_70_elo2_b4373_4_cplx <-> tl_term_b4373_4_rib_cplx

4656. tl_term_b4373_4_rib2
   4 GTP C10H12N5O14P3 + 8 H2O + tl_term_b4373_4_rib_cplx -> 4 EF-G.GDP + 4 EF-Tu.GDP + 4 RF1_mono_inact + 4 RF3_mono.GDP_inact + 4 Rrf_mono_inact + 4 b4373 [aa] + b4373_mRNA_2 + 4 GDP C10H12N5O11P2 + 12 H+ + 4 met1_tRNA + 12 Phosphate + 4 rib_70

4657. tl_term_b4373_4_rib_RF2_1
   4 RF2_mono + 4 RF3_mono.GDP + 4 Rrf_mono + rib_70_elo2_b4373_4_cplx <-> tl_term_b4373_4_rib_cplx2

4658. tl_term_b4373_4_rib_RF2_2
   4 GTP C10H12N5O14P3 + 8 H2O + tl_term_b4373_4_rib_cplx2 -> 4 EF-G.GDP + 4 EF-Tu.GDP + 4 RF2_mono_inact + 4 RF3_mono.GDP_inact + 4 Rrf_mono_inact + 4 b4373 [aa] + b4373_mRNA_2 + 4 GDP C10H12N5O11P2 + 12 H+ + 4 met1_tRNA + 12 Phosphate + 4 rib_70

4659. tl_term_b4373_1_rib1
   RF1_mono + RF3_mono.GDP + Rrf_mono + rib_70_elo2_b4373_1_cplx <-> tl_term_b4373_1_rib_cplx

4660. tl_term_b4373_1_rib2
   GTP C10H12N5O14P3 + 2 H2O + tl_term_b4373_1_rib_cplx -> EF-G.GDP + EF-Tu.GDP + RF1_mono_inact + RF3_mono.GDP_inact + Rrf_mono_inact + b4373 [aa] + b4373_mRNA_2 + GDP C10H12N5O11P2 + 3 H+ + met1_tRNA + 3 Phosphate + rib_70

4661. tl_term_b4373_1_rib_RF2_1
   RF2_mono + RF3_mono.GDP + Rrf_mono + rib_70_elo2_b4373_1_cplx <-> tl_term_b4373_1_rib_cplx2

4662. tl_term_b4373_1_rib_RF2_2
   GTP C10H12N5O14P3 + 2 H2O + tl_term_b4373_1_rib_cplx2 -> EF-G.GDP + EF-Tu.GDP + RF2_mono_inact + RF3_mono.GDP_inact + Rrf_mono_inact + b4373 [aa] + b4373_mRNA_2 + GDP C10H12N5O11P2 + 3 H+ + met1_tRNA + 3 Phosphate + rib_70

4663. tl_term_b4372_8_rib1
   8 RF1_mono + 8 RF3_mono.GDP + 8 Rrf_mono + rib_70_elo2_b4372_8_cplx <-> tl_term_b4372_8_rib_cplx

4664. tl_term_b4372_8_rib2
   8 GTP C10H12N5O14P3 + 16 H2O + tl_term_b4372_8_rib_cplx -> 8 EF-G.GDP + 8 EF-Tu.GDP + 8 RF1_mono_inact + 8 RF3_mono.GDP_inact + 8 Rrf_mono_inact + 8 asp1_tRNA + 8 b4372 [aa] + b4372_mRNA_2 + 8 GDP C10H12N5O11P2 + 24 H+ + 24 Phosphate + 8 rib_70

4665. b4372_mRNA_degr1
   Orn_dim + 103 ATP C10H12N5O13P3 + b4372_mRNA_2 + degradosome + 103 H2O <-> 103 ADP C10H12N5O10P2 + b4372_mRNA_2_degr + 103 H+ + 103 Phosphate

4666. b4372_mRNA_degr2
   b4372_mRNA_2_degr + 413 H2O -> Orn_dim_inact + 92 AMP C10H12N5O7P + ATP C10H12N5O13P3 + 124 CMP C9H12N3O8P + degradosome_inact + 115 GMP C10H12N5O8P + 413 H+ + 82 UMP C9H11N2O9P

4667. b4372_CONV2
   b4372_mRNA_2 -> b4372_mRNA_1

4668. tl_ini_b4372_1_rib
   b4372_mRNA_1 + fmet_tRNA_met + H2O + rib_30_ini + rib_50 -> IF1_inact + IF2-GDP + IF3_inact + H+ + Phosphate + rib_ini_b4372_1

4669. tl_ini_b4372_4_rib
   b4372_mRNA_1 + 4 fmet_tRNA_met + 4 H2O + 4 rib_30_ini + 4 rib_50 -> 4 IF1_inact + 4 IF2-GDP + 4 IF3_inact + 4 H+ + 4 Phosphate + rib_ini_b4372_4

4670. tl_ini_b4372_8_rib
   b4372_mRNA_1 + 8 fmet_tRNA_met + 8 H2O + 8 rib_30_ini + 8 rib_50 -> 8 IF1_inact + 8 IF2-GDP + 8 IF3_inact + 8 H+ + 8 Phosphate + rib_ini_b4372_8

4671. tl_term_b4372_4_rib1
   4 RF1_mono + 4 RF3_mono.GDP + 4 Rrf_mono + rib_70_elo2_b4372_4_cplx <-> tl_term_b4372_4_rib_cplx

4672. tl_term_b4372_4_rib2
   4 GTP C10H12N5O14P3 + 8 H2O + tl_term_b4372_4_rib_cplx -> 4 EF-G.GDP + 4 EF-Tu.GDP + 4 RF1_mono_inact + 4 RF3_mono.GDP_inact + 4 Rrf_mono_inact + 4 asp1_tRNA + 4 b4372 [aa] + b4372_mRNA_2 + 4 GDP C10H12N5O11P2 + 12 H+ + 12 Phosphate + 4 rib_70

4673. tl_term_b4372_1_rib1
   RF1_mono + RF3_mono.GDP + Rrf_mono + rib_70_elo2_b4372_1_cplx <-> tl_term_b4372_1_rib_cplx

4674. tl_term_b4372_1_rib2
   GTP C10H12N5O14P3 + 2 H2O + tl_term_b4372_1_rib_cplx -> EF-G.GDP + EF-Tu.GDP + RF1_mono_inact + RF3_mono.GDP_inact + Rrf_mono_inact + asp1_tRNA + b4372 [aa] + b4372_mRNA_2 + GDP C10H12N5O11P2 + 3 H+ + 3 Phosphate + rib_70

4675. tl_term_b4371_20_rib1
   20 RF1_mono + 20 RF3_mono.GDP + 20 Rrf_mono + rib_70_elo2_b4371_20_cplx <-> tl_term_b4371_20_rib_cplx

4676. tl_term_b4371_20_rib2
   20 GTP C10H12N5O14P3 + 40 H2O + tl_term_b4371_20_rib_cplx -> 20 EF-G.GDP + 20 EF-Tu.GDP + 20 RF1_mono_inact + 20 RF3_mono.GDP_inact + 20 Rrf_mono_inact + 20 b4371 [aa] + b4371_mRNA_2 + 20 GDP C10H12N5O11P2 + 20 gly1_tRNA + 60 H+ + 60 Phosphate + 20 rib_70

4677. b4371_mRNA_degr1
   Orn_dim + 258 ATP C10H12N5O13P3 + b4371_mRNA_2 + degradosome + 258 H2O <-> 258 ADP C10H12N5O10P2 + b4371_mRNA_2_degr + 258 H+ + 258 Phosphate

4678. b4371_mRNA_degr2
   b4371_mRNA_2_degr + 1031 H2O -> Orn_dim_inact + 215 AMP C10H12N5O7P + ATP C10H12N5O13P3 + 272 CMP C9H12N3O8P + degradosome_inact + 303 GMP C10H12N5O8P + 1031 H+ + 241 UMP C9H11N2O9P

4679. b4371_CONV2
   b4371_mRNA_2 -> b4371_mRNA_1

4680. tl_ini_b4371_10_rib
   b4371_mRNA_1 + 10 fmet_tRNA_met + 10 H2O + 10 rib_30_ini + 10 rib_50 -> 10 IF1_inact + 10 IF2-GDP + 10 IF3_inact + 10 H+ + 10 Phosphate + rib_ini_b4371_10

4681. tl_ini_b4371_1_rib
   b4371_mRNA_1 + fmet_tRNA_met + H2O + rib_30_ini + rib_50 -> IF1_inact + IF2-GDP + IF3_inact + H+ + Phosphate + rib_ini_b4371_1

4682. tl_ini_b4371_20_rib
   b4371_mRNA_1 + 20 fmet_tRNA_met + 20 H2O + 20 rib_30_ini + 20 rib_50 -> 20 IF1_inact + 20 IF2-GDP + 20 IF3_inact + 20 H+ + 20 Phosphate + rib_ini_b4371_20

4683. tl_term_b4371_20_rib_RF2_1
   20 RF2_mono + 20 RF3_mono.GDP + 20 Rrf_mono + rib_70_elo2_b4371_20_cplx <-> tl_term_b4371_20_rib_cplx2

4684. tl_term_b4371_20_rib_RF2_2
   20 GTP C10H12N5O14P3 + 40 H2O + tl_term_b4371_20_rib_cplx2 -> 20 EF-G.GDP + 20 EF-Tu.GDP + 20 RF2_mono_inact + 20 RF3_mono.GDP_inact + 20 Rrf_mono_inact + 20 b4371 [aa] + b4371_mRNA_2 + 20 GDP C10H12N5O11P2 + 20 gly1_tRNA + 60 H+ + 60 Phosphate + 20 rib_70

4685. tl_term_b4371_1_rib1
   RF1_mono + RF3_mono.GDP + Rrf_mono + rib_70_elo2_b4371_1_cplx <-> tl_term_b4371_1_rib_cplx

4686. tl_term_b4371_1_rib2
   GTP C10H12N5O14P3 + 2 H2O + tl_term_b4371_1_rib_cplx -> EF-G.GDP + EF-Tu.GDP + RF1_mono_inact + RF3_mono.GDP_inact + Rrf_mono_inact + b4371 [aa] + b4371_mRNA_2 + GDP C10H12N5O11P2 + gly1_tRNA + 3 H+ + 3 Phosphate + rib_70

4687. tl_term_b4371_1_rib_RF2_1
   RF2_mono + RF3_mono.GDP + Rrf_mono + rib_70_elo2_b4371_1_cplx <-> tl_term_b4371_1_rib_cplx2

4688. tl_term_b4371_1_rib_RF2_2
   GTP C10H12N5O14P3 + 2 H2O + tl_term_b4371_1_rib_cplx2 -> EF-G.GDP + EF-Tu.GDP + RF2_mono_inact + RF3_mono.GDP_inact + Rrf_mono_inact + b4371 [aa] + b4371_mRNA_2 + GDP C10H12N5O11P2 + gly1_tRNA + 3 H+ + 3 Phosphate + rib_70

4689. tl_term_b4371_10_rib1
   10 RF1_mono + 10 RF3_mono.GDP + 10 Rrf_mono + rib_70_elo2_b4371_10_cplx <-> tl_term_b4371_10_rib_cplx

4690. tl_term_b4371_10_rib2
   10 GTP C10H12N5O14P3 + 20 H2O + tl_term_b4371_10_rib_cplx -> 10 EF-G.GDP + 10 EF-Tu.GDP + 10 RF1_mono_inact + 10 RF3_mono.GDP_inact + 10 Rrf_mono_inact + 10 b4371 [aa] + b4371_mRNA_2 + 10 GDP C10H12N5O11P2 + 10 gly1_tRNA + 30 H+ + 30 Phosphate + 10 rib_70

4691. tl_term_b4371_10_rib_RF2_1
   10 RF2_mono + 10 RF3_mono.GDP + 10 Rrf_mono + rib_70_elo2_b4371_10_cplx <-> tl_term_b4371_10_rib_cplx2

4692. tl_term_b4371_10_rib_RF2_2
   10 GTP C10H12N5O14P3 + 20 H2O + tl_term_b4371_10_rib_cplx2 -> 10 EF-G.GDP + 10 EF-Tu.GDP + 10 RF2_mono_inact + 10 RF3_mono.GDP_inact + 10 Rrf_mono_inact + 10 b4371 [aa] + b4371_mRNA_2 + 10 GDP C10H12N5O11P2 + 10 gly1_tRNA + 30 H+ + 30 Phosphate + 10 rib_70

4693. tl_term_b4293_5_rib1
   5 RF1_mono + 5 RF3_mono.GDP + 5 Rrf_mono + rib_70_elo2_b4293_5_cplx <-> tl_term_b4293_5_rib_cplx

4694. tl_term_b4293_5_rib2
   5 GTP C10H12N5O14P3 + 10 H2O + tl_term_b4293_5_rib_cplx -> 5 EF-G.GDP + 5 EF-Tu.GDP + 5 RF1_mono_inact + 5 RF3_mono.GDP_inact + 5 Rrf_mono_inact + 5 b4293 [aa] + b4293_mRNA_2 + 5 GDP C10H12N5O11P2 + 15 H+ + 5 leuZ_tRNA + 15 Phosphate + 5 rib_70

4695. b4293_mRNA_degr1
   Orn_dim + 130 ATP C10H12N5O13P3 + b4293_mRNA_2 + degradosome + 130 H2O <-> 130 ADP C10H12N5O10P2 + b4293_mRNA_2_degr + 130 H+ + 130 Phosphate

4696. b4293_mRNA_degr2
   b4293_mRNA_2_degr + 521 H2O -> Orn_dim_inact + 119 AMP C10H12N5O7P + ATP C10H12N5O13P3 + 145 CMP C9H12N3O8P + degradosome_inact + 140 GMP C10H12N5O8P + 521 H+ + 117 UMP C9H11N2O9P

4697. b4293_CONV2
   b4293_mRNA_2 -> b4293_mRNA_1

4698. tl_ini_b4293_10_rib
   b4293_mRNA_1 + 10 fmet_tRNA_met + 10 H2O + 10 rib_30_ini + 10 rib_50 -> 10 IF1_inact + 10 IF2-GDP + 10 IF3_inact + 10 H+ + 10 Phosphate + rib_ini_b4293_10

4699. tl_ini_b4293_1_rib
   b4293_mRNA_1 + fmet_tRNA_met + H2O + rib_30_ini + rib_50 -> IF1_inact + IF2-GDP + IF3_inact + H+ + Phosphate + rib_ini_b4293_1

4700. tl_ini_b4293_5_rib
   b4293_mRNA_1 + 5 fmet_tRNA_met + 5 H2O + 5 rib_30_ini + 5 rib_50 -> 5 IF1_inact + 5 IF2-GDP + 5 IF3_inact + 5 H+ + 5 Phosphate + rib_ini_b4293_5

4701. tl_term_b4293_1_rib1
   RF1_mono + RF3_mono.GDP + Rrf_mono + rib_70_elo2_b4293_1_cplx <-> tl_term_b4293_1_rib_cplx

4702. tl_term_b4293_1_rib2
   GTP C10H12N5O14P3 + 2 H2O + tl_term_b4293_1_rib_cplx -> EF-G.GDP + EF-Tu.GDP + RF1_mono_inact + RF3_mono.GDP_inact + Rrf_mono_inact + b4293 [aa] + b4293_mRNA_2 + GDP C10H12N5O11P2 + 3 H+ + leuZ_tRNA + 3 Phosphate + rib_70

4703. tl_term_b4293_10_rib1
   10 RF1_mono + 10 RF3_mono.GDP + 10 Rrf_mono + rib_70_elo2_b4293_10_cplx <-> tl_term_b4293_10_rib_cplx

4704. tl_term_b4293_10_rib2
   10 GTP C10H12N5O14P3 + 20 H2O + tl_term_b4293_10_rib_cplx -> 10 EF-G.GDP + 10 EF-Tu.GDP + 10 RF1_mono_inact + 10 RF3_mono.GDP_inact + 10 Rrf_mono_inact + 10 b4293 [aa] + b4293_mRNA_2 + 10 GDP C10H12N5O11P2 + 30 H+ + 10 leuZ_tRNA + 30 Phosphate + 10 rib_70

4705. tl_term_b4292_9_rib1
   9 RF1_mono + 9 RF3_mono.GDP + 9 Rrf_mono + rib_70_elo2_b4292_9_cplx <-> tl_term_b4292_9_rib_cplx

4706. tl_term_b4292_9_rib2
   9 GTP C10H12N5O14P3 + 18 H2O + tl_term_b4292_9_rib_cplx -> 9 EF-G.GDP + 9 EF-Tu.GDP + 9 RF1_mono_inact + 9 RF3_mono.GDP_inact + 9 Rrf_mono_inact + 9 b4292 [aa] + b4292_mRNA_2 + 9 GDP C10H12N5O11P2 + 27 H+ + 9 leu1_tRNA + 27 Phosphate + 9 rib_70

4707. b4292_mRNA_degr1
   Orn_dim + 237 ATP C10H12N5O13P3 + b4292_mRNA_2 + degradosome + 237 H2O <-> 237 ADP C10H12N5O10P2 + b4292_mRNA_2_degr + 237 H+ + 237 Phosphate

4708. b4292_mRNA_degr2
   b4292_mRNA_2_degr + 949 H2O -> Orn_dim_inact + 205 AMP C10H12N5O7P + 286 CMP C9H12N3O8P + degradosome_inact + 276 GMP C10H12N5O8P + 949 H+ + 183 UMP C9H11N2O9P

4709. b4292_CONV2
   b4292_mRNA_2 -> b4292_mRNA_1

4710. tl_ini_b4292_18_rib
   b4292_mRNA_1 + 18 fmet_tRNA_met + 18 H2O + 18 rib_30_ini + 18 rib_50 -> 18 IF1_inact + 18 IF2-GDP + 18 IF3_inact + 18 H+ + 18 Phosphate + rib_ini_b4292_18

4711. tl_ini_b4292_1_rib
   b4292_mRNA_1 + fmet_tRNA_met + H2O + rib_30_ini + rib_50 -> IF1_inact + IF2-GDP + IF3_inact + H+ + Phosphate + rib_ini_b4292_1

4712. tl_ini_b4292_9_rib
   b4292_mRNA_1 + 9 fmet_tRNA_met + 9 H2O + 9 rib_30_ini + 9 rib_50 -> 9 IF1_inact + 9 IF2-GDP + 9 IF3_inact + 9 H+ + 9 Phosphate + rib_ini_b4292_9

4713. tl_term_b4292_9_rib_RF2_1
   9 RF2_mono + 9 RF3_mono.GDP + 9 Rrf_mono + rib_70_elo2_b4292_9_cplx <-> tl_term_b4292_9_rib_cplx2

4714. tl_term_b4292_9_rib_RF2_2
   9 GTP C10H12N5O14P3 + 18 H2O + tl_term_b4292_9_rib_cplx2 -> 9 EF-G.GDP + 9 EF-Tu.GDP + 9 RF2_mono_inact + 9 RF3_mono.GDP_inact + 9 Rrf_mono_inact + 9 b4292 [aa] + b4292_mRNA_2 + 9 GDP C10H12N5O11P2 + 27 H+ + 9 leu1_tRNA + 27 Phosphate + 9 rib_70

4715. tl_term_b4292_1_rib1
   RF1_mono + RF3_mono.GDP + Rrf_mono + rib_70_elo2_b4292_1_cplx <-> tl_term_b4292_1_rib_cplx

4716. tl_term_b4292_1_rib2
   GTP C10H12N5O14P3 + 2 H2O + tl_term_b4292_1_rib_cplx -> EF-G.GDP + EF-Tu.GDP + RF1_mono_inact + RF3_mono.GDP_inact + Rrf_mono_inact + b4292 [aa] + b4292_mRNA_2 + GDP C10H12N5O11P2 + 3 H+ + leu1_tRNA + 3 Phosphate + rib_70

4717. tl_term_b4292_1_rib_RF2_1
   RF2_mono + RF3_mono.GDP + Rrf_mono + rib_70_elo2_b4292_1_cplx <-> tl_term_b4292_1_rib_cplx2

4718. tl_term_b4292_1_rib_RF2_2
   GTP C10H12N5O14P3 + 2 H2O + tl_term_b4292_1_rib_cplx2 -> EF-G.GDP + EF-Tu.GDP + RF2_mono_inact + RF3_mono.GDP_inact + Rrf_mono_inact + b4292 [aa] + b4292_mRNA_2 + GDP C10H12N5O11P2 + 3 H+ + leu1_tRNA + 3 Phosphate + rib_70

4719. tl_term_b4292_18_rib1
   18 RF1_mono + 18 RF3_mono.GDP + 18 Rrf_mono + rib_70_elo2_b4292_18_cplx <-> tl_term_b4292_18_rib_cplx

4720. tl_term_b4292_18_rib2
   18 GTP C10H12N5O14P3 + 36 H2O + tl_term_b4292_18_rib_cplx -> 18 EF-G.GDP + 18 EF-Tu.GDP + 18 RF1_mono_inact + 18 RF3_mono.GDP_inact + 18 Rrf_mono_inact + 18 b4292 [aa] + b4292_mRNA_2 + 18 GDP C10H12N5O11P2 + 54 H+ + 18 leu1_tRNA + 54 Phosphate + 18 rib_70

4721. tl_term_b4292_18_rib_RF2_1
   18 RF2_mono + 18 RF3_mono.GDP + 18 Rrf_mono + rib_70_elo2_b4292_18_cplx <-> tl_term_b4292_18_rib_cplx2

4722. tl_term_b4292_18_rib_RF2_2
   18 GTP C10H12N5O14P3 + 36 H2O + tl_term_b4292_18_rib_cplx2 -> 18 EF-G.GDP + 18 EF-Tu.GDP + 18 RF2_mono_inact + 18 RF3_mono.GDP_inact + 18 Rrf_mono_inact + 18 b4292 [aa] + b4292_mRNA_2 + 18 GDP C10H12N5O11P2 + 54 H+ + 18 leu1_tRNA + 54 Phosphate + 18 rib_70

4723. tl_term_b4258_55_rib1
   55 RF1_mono + 55 RF3_mono.GDP + 55 Rrf_mono + rib_70_elo2_b4258_55_cplx <-> tl_term_b4258_55_rib_cplx

4724. tl_term_b4258_55_rib2
   55 GTP C10H12N5O14P3 + 110 H2O + tl_term_b4258_55_rib_cplx -> 55 EF-G.GDP + 55 EF-Tu.GDP + 55 RF1_mono_inact + 55 RF3_mono.GDP_inact + 55 Rrf_mono_inact + 55 b4258 [aa] + b4258_mRNA_2 + 55 GDP C10H12N5O11P2 + 165 H+ + 55 leu1_tRNA + 165 Phosphate + 55 rib_70

4725. b4258_mRNA_degr1
   Orn_dim + 714 ATP C10H12N5O13P3 + b4258_mRNA_2 + degradosome + 714 H2O <-> 714 ADP C10H12N5O10P2 + b4258_mRNA_2_degr + 714 H+ + 714 Phosphate

4726. b4258_mRNA_degr2
   b4258_mRNA_2_degr + 2855 H2O -> Orn_dim_inact + 707 AMP C10H12N5O7P + ATP C10H12N5O13P3 + 759 CMP C9H12N3O8P + degradosome_inact + 800 GMP C10H12N5O8P + 2855 H+ + 589 UMP C9H11N2O9P

4727. b4258_CONV2
   b4258_mRNA_2 -> b4258_mRNA_1

4728. tl_ini_b4258_1_rib
   b4258_mRNA_1 + fmet_tRNA_met + H2O + rib_30_ini + rib_50 -> IF1_inact + IF2-GDP + IF3_inact + H+ + Phosphate + rib_ini_b4258_1

4729. tl_ini_b4258_27_rib
   b4258_mRNA_1 + 27 fmet_tRNA_met + 27 H2O + 27 rib_30_ini + 27 rib_50 -> 27 IF1_inact + 27 IF2-GDP + 27 IF3_inact + 27 H+ + 27 Phosphate + rib_ini_b4258_27

4730. tl_ini_b4258_55_rib
   b4258_mRNA_1 + 55 fmet_tRNA_met + 55 H2O + 55 rib_30_ini + 55 rib_50 -> 55 IF1_inact + 55 IF2-GDP + 55 IF3_inact + 55 H+ + 55 Phosphate + rib_ini_b4258_55

4731. tl_term_b4258_55_rib_RF2_1
   55 RF2_mono + 55 RF3_mono.GDP + 55 Rrf_mono + rib_70_elo2_b4258_55_cplx <-> tl_term_b4258_55_rib_cplx2

4732. tl_term_b4258_55_rib_RF2_2
   55 GTP C10H12N5O14P3 + 110 H2O + tl_term_b4258_55_rib_cplx2 -> 55 EF-G.GDP + 55 EF-Tu.GDP + 55 RF2_mono_inact + 55 RF3_mono.GDP_inact + 55 Rrf_mono_inact + 55 b4258 [aa] + b4258_mRNA_2 + 55 GDP C10H12N5O11P2 + 165 H+ + 55 leu1_tRNA + 165 Phosphate + 55 rib_70

4733. tl_term_b4258_27_rib1
   27 RF1_mono + 27 RF3_mono.GDP + 27 Rrf_mono + rib_70_elo2_b4258_27_cplx <-> tl_term_b4258_27_rib_cplx

4734. tl_term_b4258_27_rib2
   27 GTP C10H12N5O14P3 + 54 H2O + tl_term_b4258_27_rib_cplx -> 27 EF-G.GDP + 27 EF-Tu.GDP + 27 RF1_mono_inact + 27 RF3_mono.GDP_inact + 27 Rrf_mono_inact + 27 b4258 [aa] + b4258_mRNA_2 + 27 GDP C10H12N5O11P2 + 81 H+ + 27 leu1_tRNA + 81 Phosphate + 27 rib_70

4735. tl_term_b4258_27_rib_RF2_1
   27 RF2_mono + 27 RF3_mono.GDP + 27 Rrf_mono + rib_70_elo2_b4258_27_cplx <-> tl_term_b4258_27_rib_cplx2

4736. tl_term_b4258_27_rib_RF2_2
   27 GTP C10H12N5O14P3 + 54 H2O + tl_term_b4258_27_rib_cplx2 -> 27 EF-G.GDP + 27 EF-Tu.GDP + 27 RF2_mono_inact + 27 RF3_mono.GDP_inact + 27 Rrf_mono_inact + 27 b4258 [aa] + b4258_mRNA_2 + 27 GDP C10H12N5O11P2 + 81 H+ + 27 leu1_tRNA + 81 Phosphate + 27 rib_70

4737. tl_term_b4258_1_rib1
   RF1_mono + RF3_mono.GDP + Rrf_mono + rib_70_elo2_b4258_1_cplx <-> tl_term_b4258_1_rib_cplx

4738. tl_term_b4258_1_rib2
   GTP C10H12N5O14P3 + 2 H2O + tl_term_b4258_1_rib_cplx -> EF-G.GDP + EF-Tu.GDP + RF1_mono_inact + RF3_mono.GDP_inact + Rrf_mono_inact + b4258 [aa] + b4258_mRNA_2 + GDP C10H12N5O11P2 + 3 H+ + leu1_tRNA + 3 Phosphate + rib_70

4739. tl_term_b4258_1_rib_RF2_1
   RF2_mono + RF3_mono.GDP + Rrf_mono + rib_70_elo2_b4258_1_cplx <-> tl_term_b4258_1_rib_cplx2

4740. tl_term_b4258_1_rib_RF2_2
   GTP C10H12N5O14P3 + 2 H2O + tl_term_b4258_1_rib_cplx2 -> EF-G.GDP + EF-Tu.GDP + RF2_mono_inact + RF3_mono.GDP_inact + Rrf_mono_inact + b4258 [aa] + b4258_mRNA_2 + GDP C10H12N5O11P2 + 3 H+ + leu1_tRNA + 3 Phosphate + rib_70

4741. tl_term_b4203_8_rib1
   8 RF1_mono + 8 RF3_mono.GDP + 8 Rrf_mono + rib_70_elo2_b4203_8_cplx <-> tl_term_b4203_8_rib_cplx

4742. tl_term_b4203_8_rib2
   8 GTP C10H12N5O14P3 + 16 H2O + tl_term_b4203_8_rib_cplx -> 8 EF-G.GDP + 8 EF-Tu.GDP + 8 RF1_mono_inact + 8 RF3_mono.GDP_inact + 8 Rrf_mono_inact + 8 b4203 [aa] + b4203_mRNA_2 + 8 GDP C10H12N5O11P2 + 8 glu1_tRNA + 24 H+ + 24 Phosphate + 8 rib_70

4743. b4203_mRNA_degr1
   Orn_dim + 112 ATP C10H12N5O13P3 + b4203_mRNA_2 + degradosome + 112 H2O <-> 112 ADP C10H12N5O10P2 + b4203_mRNA_2_degr + 112 H+ + 112 Phosphate

4744. b4203_mRNA_degr2
   b4203_mRNA_2_degr + 449 H2O -> Orn_dim_inact + 121 AMP C10H12N5O7P + 102 CMP C9H12N3O8P + degradosome_inact + 122 GMP C10H12N5O8P + 449 H+ + 105 UMP C9H11N2O9P

4745. b4203_CONV2
   b4203_mRNA_2 -> b4203_mRNA_1

4746. tl_ini_b4203_1_rib
   b4203_mRNA_1 + fmet_tRNA_met + H2O + rib_30_ini + rib_50 -> IF1_inact + IF2-GDP + IF3_inact + H+ + Phosphate + rib_ini_b4203_1

4747. tl_ini_b4203_4_rib
   b4203_mRNA_1 + 4 fmet_tRNA_met + 4 H2O + 4 rib_30_ini + 4 rib_50 -> 4 IF1_inact + 4 IF2-GDP + 4 IF3_inact + 4 H+ + 4 Phosphate + rib_ini_b4203_4

4748. tl_ini_b4203_8_rib
   b4203_mRNA_1 + 8 fmet_tRNA_met + 8 H2O + 8 rib_30_ini + 8 rib_50 -> 8 IF1_inact + 8 IF2-GDP + 8 IF3_inact + 8 H+ + 8 Phosphate + rib_ini_b4203_8

4749. tl_term_b4203_8_rib_RF2_1
   8 RF2_mono + 8 RF3_mono.GDP + 8 Rrf_mono + rib_70_elo2_b4203_8_cplx <-> tl_term_b4203_8_rib_cplx2

4750. tl_term_b4203_8_rib_RF2_2
   8 GTP C10H12N5O14P3 + 16 H2O + tl_term_b4203_8_rib_cplx2 -> 8 EF-G.GDP + 8 EF-Tu.GDP + 8 RF2_mono_inact + 8 RF3_mono.GDP_inact + 8 Rrf_mono_inact + 8 b4203 [aa] + b4203_mRNA_2 + 8 GDP C10H12N5O11P2 + 8 glu1_tRNA + 24 H+ + 24 Phosphate + 8 rib_70

4751. tl_term_b4203_4_rib1
   4 RF1_mono + 4 RF3_mono.GDP + 4 Rrf_mono + rib_70_elo2_b4203_4_cplx <-> tl_term_b4203_4_rib_cplx

4752. tl_term_b4203_4_rib2
   4 GTP C10H12N5O14P3 + 8 H2O + tl_term_b4203_4_rib_cplx -> 4 EF-G.GDP + 4 EF-Tu.GDP + 4 RF1_mono_inact + 4 RF3_mono.GDP_inact + 4 Rrf_mono_inact + 4 b4203 [aa] + b4203_mRNA_2 + 4 GDP C10H12N5O11P2 + 4 glu1_tRNA + 12 H+ + 12 Phosphate + 4 rib_70

4753. tl_term_b4203_4_rib_RF2_1
   4 RF2_mono + 4 RF3_mono.GDP + 4 Rrf_mono + rib_70_elo2_b4203_4_cplx <-> tl_term_b4203_4_rib_cplx2

4754. tl_term_b4203_4_rib_RF2_2
   4 GTP C10H12N5O14P3 + 8 H2O + tl_term_b4203_4_rib_cplx2 -> 4 EF-G.GDP + 4 EF-Tu.GDP + 4 RF2_mono_inact + 4 RF3_mono.GDP_inact + 4 Rrf_mono_inact + 4 b4203 [aa] + b4203_mRNA_2 + 4 GDP C10H12N5O11P2 + 4 glu1_tRNA + 12 H+ + 12 Phosphate + 4 rib_70

4755. tl_term_b4203_1_rib1
   RF1_mono + RF3_mono.GDP + Rrf_mono + rib_70_elo2_b4203_1_cplx <-> tl_term_b4203_1_rib_cplx

4756. tl_term_b4203_1_rib2
   GTP C10H12N5O14P3 + 2 H2O + tl_term_b4203_1_rib_cplx -> EF-G.GDP + EF-Tu.GDP + RF1_mono_inact + RF3_mono.GDP_inact + Rrf_mono_inact + b4203 [aa] + b4203_mRNA_2 + GDP C10H12N5O11P2 + glu1_tRNA + 3 H+ + 3 Phosphate + rib_70

4757. tl_term_b4203_1_rib_RF2_1
   RF2_mono + RF3_mono.GDP + Rrf_mono + rib_70_elo2_b4203_1_cplx <-> tl_term_b4203_1_rib_cplx2

4758. tl_term_b4203_1_rib_RF2_2
   GTP C10H12N5O14P3 + 2 H2O + tl_term_b4203_1_rib_cplx2 -> EF-G.GDP + EF-Tu.GDP + RF2_mono_inact + RF3_mono.GDP_inact + Rrf_mono_inact + b4203 [aa] + b4203_mRNA_2 + GDP C10H12N5O11P2 + glu1_tRNA + 3 H+ + 3 Phosphate + rib_70

4759. tl_term_b4202_4_rib1
   4 RF1_mono + 4 RF3_mono.GDP + 4 Rrf_mono + rib_70_elo2_b4202_4_cplx <-> tl_term_b4202_4_rib_cplx

4760. tl_term_b4202_4_rib2
   4 GTP C10H12N5O14P3 + 8 H2O + tl_term_b4202_4_rib_cplx -> 4 EF-G.GDP + 4 EF-Tu.GDP + 4 RF1_mono_inact + 4 RF3_mono.GDP_inact + 4 Rrf_mono_inact + 4 b4202 [aa] + b4202_mRNA_2 + 4 GDP C10H12N5O11P2 + 4 gln1_tRNA + 12 H+ + 12 Phosphate + 4 rib_70

4761. b4202_mRNA_degr1
   Orn_dim + 57 ATP C10H12N5O13P3 + b4202_mRNA_2 + degradosome + 57 H2O <-> 57 ADP C10H12N5O10P2 + b4202_mRNA_2_degr + 57 H+ + 57 Phosphate

4762. b4202_mRNA_degr2
   b4202_mRNA_2_degr + 227 H2O -> Orn_dim_inact + 58 AMP C10H12N5O7P + 69 CMP C9H12N3O8P + degradosome_inact + 51 GMP C10H12N5O8P + 227 H+ + 50 UMP C9H11N2O9P

4763. b4202_CONV2
   b4202_mRNA_2 -> b4202_mRNA_1

4764. tl_ini_b4202_1_rib
   b4202_mRNA_1 + fmet_tRNA_met + H2O + rib_30_ini + rib_50 -> IF1_inact + IF2-GDP + IF3_inact + H+ + Phosphate + rib_ini_b4202_1

4765. tl_ini_b4202_2_rib
   b4202_mRNA_1 + 2 fmet_tRNA_met + 2 H2O + 2 rib_30_ini + 2 rib_50 -> 2 IF1_inact + 2 IF2-GDP + 2 IF3_inact + 2 H+ + 2 Phosphate + rib_ini_b4202_2

4766. tl_ini_b4202_4_rib
   b4202_mRNA_1 + 4 fmet_tRNA_met + 4 H2O + 4 rib_30_ini + 4 rib_50 -> 4 IF1_inact + 4 IF2-GDP + 4 IF3_inact + 4 H+ + 4 Phosphate + rib_ini_b4202_4

4767. tl_term_b4202_4_rib_RF2_1
   4 RF2_mono + 4 RF3_mono.GDP + 4 Rrf_mono + rib_70_elo2_b4202_4_cplx <-> tl_term_b4202_4_rib_cplx2

4768. tl_term_b4202_4_rib_RF2_2
   4 GTP C10H12N5O14P3 + 8 H2O + tl_term_b4202_4_rib_cplx2 -> 4 EF-G.GDP + 4 EF-Tu.GDP + 4 RF2_mono_inact + 4 RF3_mono.GDP_inact + 4 Rrf_mono_inact + 4 b4202 [aa] + b4202_mRNA_2 + 4 GDP C10H12N5O11P2 + 4 gln1_tRNA + 12 H+ + 12 Phosphate + 4 rib_70

4769. tl_term_b4202_2_rib1
   2 RF1_mono + 2 RF3_mono.GDP + 2 Rrf_mono + rib_70_elo2_b4202_2_cplx <-> tl_term_b4202_2_rib_cplx

4770. tl_term_b4202_2_rib2
   2 GTP C10H12N5O14P3 + 4 H2O + tl_term_b4202_2_rib_cplx -> 2 EF-G.GDP + 2 EF-Tu.GDP + 2 RF1_mono_inact + 2 RF3_mono.GDP_inact + 2 Rrf_mono_inact + 2 b4202 [aa] + b4202_mRNA_2 + 2 GDP C10H12N5O11P2 + 2 gln1_tRNA + 6 H+ + 6 Phosphate + 2 rib_70

4771. tl_term_b4202_2_rib_RF2_1
   2 RF2_mono + 2 RF3_mono.GDP + 2 Rrf_mono + rib_70_elo2_b4202_2_cplx <-> tl_term_b4202_2_rib_cplx2

4772. tl_term_b4202_2_rib_RF2_2
   2 GTP C10H12N5O14P3 + 4 H2O + tl_term_b4202_2_rib_cplx2 -> 2 EF-G.GDP + 2 EF-Tu.GDP + 2 RF2_mono_inact + 2 RF3_mono.GDP_inact + 2 Rrf_mono_inact + 2 b4202 [aa] + b4202_mRNA_2 + 2 GDP C10H12N5O11P2 + 2 gln1_tRNA + 6 H+ + 6 Phosphate + 2 rib_70

4773. tl_term_b4202_1_rib1
   RF1_mono + RF3_mono.GDP + Rrf_mono + rib_70_elo2_b4202_1_cplx <-> tl_term_b4202_1_rib_cplx

4774. tl_term_b4202_1_rib2
   GTP C10H12N5O14P3 + 2 H2O + tl_term_b4202_1_rib_cplx -> EF-G.GDP + EF-Tu.GDP + RF1_mono_inact + RF3_mono.GDP_inact + Rrf_mono_inact + b4202 [aa] + b4202_mRNA_2 + GDP C10H12N5O11P2 + gln1_tRNA + 3 H+ + 3 Phosphate + rib_70

4775. tl_term_b4202_1_rib_RF2_1
   RF2_mono + RF3_mono.GDP + Rrf_mono + rib_70_elo2_b4202_1_cplx <-> tl_term_b4202_1_rib_cplx2

4776. tl_term_b4202_1_rib_RF2_2
   GTP C10H12N5O14P3 + 2 H2O + tl_term_b4202_1_rib_cplx2 -> EF-G.GDP + EF-Tu.GDP + RF2_mono_inact + RF3_mono.GDP_inact + Rrf_mono_inact + b4202 [aa] + b4202_mRNA_2 + GDP C10H12N5O11P2 + gln1_tRNA + 3 H+ + 3 Phosphate + rib_70

4777. tl_term_b4201_6_rib1
   6 RF2_mono + 6 RF3_mono.GDP + 6 Rrf_mono + rib_70_elo2_b4201_6_cplx <-> tl_term_b4201_6_rib_cplx

4778. tl_term_b4201_6_rib2
   6 GTP C10H12N5O14P3 + 12 H2O + tl_term_b4201_6_rib_cplx -> 6 EF-G.GDP + 6 EF-Tu.GDP + 6 RF2_mono_inact + 6 RF3_mono.GDP_inact + 6 Rrf_mono_inact + 6 asp1_tRNA + 6 b4201 [aa] + b4201_mRNA_2 + 6 GDP C10H12N5O11P2 + 18 H+ + 18 Phosphate + 6 rib_70

4779. b4201_mRNA_degr1
   Orn_dim + 78 ATP C10H12N5O13P3 + b4201_mRNA_2 + degradosome + 78 H2O <-> 78 ADP C10H12N5O10P2 + b4201_mRNA_2_degr + 78 H+ + 78 Phosphate

4780. b4201_mRNA_degr2
   b4201_mRNA_2_degr + 314 H2O -> Orn_dim_inact + 76 AMP C10H12N5O7P + 78 CMP C9H12N3O8P + degradosome_inact + 87 GMP C10H12N5O8P + 314 H+ + 74 UMP C9H11N2O9P

4781. b4201_CONV2
   b4201_mRNA_2 -> b4201_mRNA_1

4782. tl_ini_b4201_1_rib
   b4201_mRNA_1 + fmet_tRNA_met + H2O + rib_30_ini + rib_50 -> IF1_inact + IF2-GDP + IF3_inact + H+ + Phosphate + rib_ini_b4201_1

4783. tl_ini_b4201_3_rib
   b4201_mRNA_1 + 3 fmet_tRNA_met + 3 H2O + 3 rib_30_ini + 3 rib_50 -> 3 IF1_inact + 3 IF2-GDP + 3 IF3_inact + 3 H+ + 3 Phosphate + rib_ini_b4201_3

4784. tl_ini_b4201_6_rib
   b4201_mRNA_1 + 6 fmet_tRNA_met + 6 H2O + 6 rib_30_ini + 6 rib_50 -> 6 IF1_inact + 6 IF2-GDP + 6 IF3_inact + 6 H+ + 6 Phosphate + rib_ini_b4201_6

4785. tl_term_b4201_3_rib1
   3 RF2_mono + 3 RF3_mono.GDP + 3 Rrf_mono + rib_70_elo2_b4201_3_cplx <-> tl_term_b4201_3_rib_cplx

4786. tl_term_b4201_3_rib2
   3 GTP C10H12N5O14P3 + 6 H2O + tl_term_b4201_3_rib_cplx -> 3 EF-G.GDP + 3 EF-Tu.GDP + 3 RF2_mono_inact + 3 RF3_mono.GDP_inact + 3 Rrf_mono_inact + 3 asp1_tRNA + 3 b4201 [aa] + b4201_mRNA_2 + 3 GDP C10H12N5O11P2 + 9 H+ + 9 Phosphate + 3 rib_70

4787. tl_term_b4201_1_rib1
   RF2_mono + RF3_mono.GDP + Rrf_mono + rib_70_elo2_b4201_1_cplx <-> tl_term_b4201_1_rib_cplx

4788. tl_term_b4201_1_rib2
   GTP C10H12N5O14P3 + 2 H2O + tl_term_b4201_1_rib_cplx -> EF-G.GDP + EF-Tu.GDP + RF2_mono_inact + RF3_mono.GDP_inact + Rrf_mono_inact + asp1_tRNA + b4201 [aa] + b4201_mRNA_2 + GDP C10H12N5O11P2 + 3 H+ + 3 Phosphate + rib_70

4789. tl_term_b4200_7_rib1
   7 RF1_mono + 7 RF3_mono.GDP + 7 Rrf_mono + rib_70_elo2_b4200_7_cplx <-> tl_term_b4200_7_rib_cplx

4790. tl_term_b4200_7_rib2
   7 GTP C10H12N5O14P3 + 14 H2O + tl_term_b4200_7_rib_cplx -> 7 EF-G.GDP + 7 EF-Tu.GDP + 7 RF1_mono_inact + 7 RF3_mono.GDP_inact + 7 Rrf_mono_inact + 7 b4200 [aa] + b4200_mRNA_2 + 7 GDP C10H12N5O11P2 + 7 glu1_tRNA + 21 H+ + 21 Phosphate + 7 rib_70

4791. b4200_mRNA_degr1
   Orn_dim + 99 ATP C10H12N5O13P3 + b4200_mRNA_2 + degradosome + 99 H2O <-> 99 ADP C10H12N5O10P2 + b4200_mRNA_2_degr + 99 H+ + 99 Phosphate

4792. b4200_mRNA_degr2
   b4200_mRNA_2_degr + 395 H2O -> Orn_dim_inact + 103 AMP C10H12N5O7P + ATP C10H12N5O13P3 + 102 CMP C9H12N3O8P + degradosome_inact + 106 GMP C10H12N5O8P + 395 H+ + 84 UMP C9H11N2O9P

4793. b4200_CONV2
   b4200_mRNA_2 -> b4200_mRNA_1

4794. tl_ini_b4200_1_rib
   b4200_mRNA_1 + fmet_tRNA_met + H2O + rib_30_ini + rib_50 -> IF1_inact + IF2-GDP + IF3_inact + H+ + Phosphate + rib_ini_b4200_1

4795. tl_ini_b4200_3_rib
   b4200_mRNA_1 + 3 fmet_tRNA_met + 3 H2O + 3 rib_30_ini + 3 rib_50 -> 3 IF1_inact + 3 IF2-GDP + 3 IF3_inact + 3 H+ + 3 Phosphate + rib_ini_b4200_3

4796. tl_ini_b4200_7_rib
   b4200_mRNA_1 + 7 fmet_tRNA_met + 7 H2O + 7 rib_30_ini + 7 rib_50 -> 7 IF1_inact + 7 IF2-GDP + 7 IF3_inact + 7 H+ + 7 Phosphate + rib_ini_b4200_7

4797. tl_term_b4200_7_rib_RF2_1
   7 RF2_mono + 7 RF3_mono.GDP + 7 Rrf_mono + rib_70_elo2_b4200_7_cplx <-> tl_term_b4200_7_rib_cplx2

4798. tl_term_b4200_7_rib_RF2_2
   7 GTP C10H12N5O14P3 + 14 H2O + tl_term_b4200_7_rib_cplx2 -> 7 EF-G.GDP + 7 EF-Tu.GDP + 7 RF2_mono_inact + 7 RF3_mono.GDP_inact + 7 Rrf_mono_inact + 7 b4200 [aa] + b4200_mRNA_2 + 7 GDP C10H12N5O11P2 + 7 glu1_tRNA + 21 H+ + 21 Phosphate + 7 rib_70

4799. tl_term_b4200_3_rib1
   3 RF1_mono + 3 RF3_mono.GDP + 3 Rrf_mono + rib_70_elo2_b4200_3_cplx <-> tl_term_b4200_3_rib_cplx

4800. tl_term_b4200_3_rib2
   3 GTP C10H12N5O14P3 + 6 H2O + tl_term_b4200_3_rib_cplx -> 3 EF-G.GDP + 3 EF-Tu.GDP + 3 RF1_mono_inact + 3 RF3_mono.GDP_inact + 3 Rrf_mono_inact + 3 b4200 [aa] + b4200_mRNA_2 + 3 GDP C10H12N5O11P2 + 3 glu1_tRNA + 9 H+ + 9 Phosphate + 3 rib_70

4801. tl_term_b4200_3_rib_RF2_1
   3 RF2_mono + 3 RF3_mono.GDP + 3 Rrf_mono + rib_70_elo2_b4200_3_cplx <-> tl_term_b4200_3_rib_cplx2

4802. tl_term_b4200_3_rib_RF2_2
   3 GTP C10H12N5O14P3 + 6 H2O + tl_term_b4200_3_rib_cplx2 -> 3 EF-G.GDP + 3 EF-Tu.GDP + 3 RF2_mono_inact + 3 RF3_mono.GDP_inact + 3 Rrf_mono_inact + 3 b4200 [aa] + b4200_mRNA_2 + 3 GDP C10H12N5O11P2 + 3 glu1_tRNA + 9 H+ + 9 Phosphate + 3 rib_70

4803. tl_term_b4200_1_rib1
   RF1_mono + RF3_mono.GDP + Rrf_mono + rib_70_elo2_b4200_1_cplx <-> tl_term_b4200_1_rib_cplx

4804. tl_term_b4200_1_rib2
   GTP C10H12N5O14P3 + 2 H2O + tl_term_b4200_1_rib_cplx -> EF-G.GDP + EF-Tu.GDP + RF1_mono_inact + RF3_mono.GDP_inact + Rrf_mono_inact + b4200 [aa] + b4200_mRNA_2 + GDP C10H12N5O11P2 + glu1_tRNA + 3 H+ + 3 Phosphate + rib_70

4805. tl_term_b4200_1_rib_RF2_1
   RF2_mono + RF3_mono.GDP + Rrf_mono + rib_70_elo2_b4200_1_cplx <-> tl_term_b4200_1_rib_cplx2

4806. tl_term_b4200_1_rib_RF2_2
   GTP C10H12N5O14P3 + 2 H2O + tl_term_b4200_1_rib_cplx2 -> EF-G.GDP + EF-Tu.GDP + RF2_mono_inact + RF3_mono.GDP_inact + Rrf_mono_inact + b4200 [aa] + b4200_mRNA_2 + GDP C10H12N5O11P2 + glu1_tRNA + 3 H+ + 3 Phosphate + rib_70

4807. tl_term_b4180_7_rib1
   7 RF1_mono + 7 RF3_mono.GDP + 7 Rrf_mono + rib_70_elo2_b4180_7_cplx <-> tl_term_b4180_7_rib_cplx

4808. tl_term_b4180_7_rib2
   7 GTP C10H12N5O14P3 + 14 H2O + tl_term_b4180_7_rib_cplx -> 7 EF-G.GDP + 7 EF-Tu.GDP + 7 RF1_mono_inact + 7 RF3_mono.GDP_inact + 7 Rrf_mono_inact + 7 b4180 [aa] + b4180_mRNA_2 + 7 GDP C10H12N5O11P2 + 21 H+ + 21 Phosphate + 7 rib_70 + 7 serV_tRNA

4809. b4180_mRNA_degr1
   Orn_dim + 183 ATP C10H12N5O13P3 + b4180_mRNA_2 + degradosome + 183 H2O <-> 183 ADP C10H12N5O10P2 + b4180_mRNA_2_degr + 183 H+ + 183 Phosphate

4810. b4180_mRNA_degr2
   b4180_mRNA_2_degr + 731 H2O -> Orn_dim_inact + 163 AMP C10H12N5O7P + 194 CMP C9H12N3O8P + degradosome_inact + 218 GMP C10H12N5O8P + 731 H+ + 157 UMP C9H11N2O9P

4811. b4180_CONV2
   b4180_mRNA_2 -> b4180_mRNA_1

4812. tl_ini_b4180_14_rib
   b4180_mRNA_1 + 14 fmet_tRNA_met + 14 H2O + 14 rib_30_ini + 14 rib_50 -> 14 IF1_inact + 14 IF2-GDP + 14 IF3_inact + 14 H+ + 14 Phosphate + rib_ini_b4180_14

4813. tl_ini_b4180_1_rib
   b4180_mRNA_1 + fmet_tRNA_met + H2O + rib_30_ini + rib_50 -> IF1_inact + IF2-GDP + IF3_inact + H+ + Phosphate + rib_ini_b4180_1

4814. tl_ini_b4180_7_rib
   b4180_mRNA_1 + 7 fmet_tRNA_met + 7 H2O + 7 rib_30_ini + 7 rib_50 -> 7 IF1_inact + 7 IF2-GDP + 7 IF3_inact + 7 H+ + 7 Phosphate + rib_ini_b4180_7

4815. tl_term_b4180_7_rib_RF2_1
   7 RF2_mono + 7 RF3_mono.GDP + 7 Rrf_mono + rib_70_elo2_b4180_7_cplx <-> tl_term_b4180_7_rib_cplx2

4816. tl_term_b4180_7_rib_RF2_2
   7 GTP C10H12N5O14P3 + 14 H2O + tl_term_b4180_7_rib_cplx2 -> 7 EF-G.GDP + 7 EF-Tu.GDP + 7 RF2_mono_inact + 7 RF3_mono.GDP_inact + 7 Rrf_mono_inact + 7 b4180 [aa] + b4180_mRNA_2 + 7 GDP C10H12N5O11P2 + 21 H+ + 21 Phosphate + 7 rib_70 + 7 serV_tRNA

4817. tl_term_b4180_1_rib1
   RF1_mono + RF3_mono.GDP + Rrf_mono + rib_70_elo2_b4180_1_cplx <-> tl_term_b4180_1_rib_cplx

4818. tl_term_b4180_1_rib2
   GTP C10H12N5O14P3 + 2 H2O + tl_term_b4180_1_rib_cplx -> EF-G.GDP + EF-Tu.GDP + RF1_mono_inact + RF3_mono.GDP_inact + Rrf_mono_inact + b4180 [aa] + b4180_mRNA_2 + GDP C10H12N5O11P2 + 3 H+ + 3 Phosphate + rib_70 + serV_tRNA

4819. tl_term_b4180_1_rib_RF2_1
   RF2_mono + RF3_mono.GDP + Rrf_mono + rib_70_elo2_b4180_1_cplx <-> tl_term_b4180_1_rib_cplx2

4820. tl_term_b4180_1_rib_RF2_2
   GTP C10H12N5O14P3 + 2 H2O + tl_term_b4180_1_rib_cplx2 -> EF-G.GDP + EF-Tu.GDP + RF2_mono_inact + RF3_mono.GDP_inact + Rrf_mono_inact + b4180 [aa] + b4180_mRNA_2 + GDP C10H12N5O11P2 + 3 H+ + 3 Phosphate + rib_70 + serV_tRNA

4821. tl_term_b4180_14_rib1
   14 RF1_mono + 14 RF3_mono.GDP + 14 Rrf_mono + rib_70_elo2_b4180_14_cplx <-> tl_term_b4180_14_rib_cplx

4822. tl_term_b4180_14_rib2
   14 GTP C10H12N5O14P3 + 28 H2O + tl_term_b4180_14_rib_cplx -> 14 EF-G.GDP + 14 EF-Tu.GDP + 14 RF1_mono_inact + 14 RF3_mono.GDP_inact + 14 Rrf_mono_inact + 14 b4180 [aa] + b4180_mRNA_2 + 14 GDP C10H12N5O11P2 + 42 H+ + 42 Phosphate + 14 rib_70 + 14 serV_tRNA

4823. tl_term_b4180_14_rib_RF2_1
   14 RF2_mono + 14 RF3_mono.GDP + 14 Rrf_mono + rib_70_elo2_b4180_14_cplx <-> tl_term_b4180_14_rib_cplx2

4824. tl_term_b4180_14_rib_RF2_2
   14 GTP C10H12N5O14P3 + 28 H2O + tl_term_b4180_14_rib_cplx2 -> 14 EF-G.GDP + 14 EF-Tu.GDP + 14 RF2_mono_inact + 14 RF3_mono.GDP_inact + 14 Rrf_mono_inact + 14 b4180 [aa] + b4180_mRNA_2 + 14 GDP C10H12N5O11P2 + 42 H+ + 42 Phosphate + 14 rib_70 + 14 serV_tRNA

4825. b2691_tRNA_37_MODIF_1
   MeT_tRNA_pos_37_m2A + amet + b2691_tRNA_3 <-> b2691_tRNA_3_MeT_tRNA_pos_37_m2A_cplx

4826. b2691_tRNA_37_MODIF_2
   b2691_tRNA_3_MeT_tRNA_pos_37_m2A_cplx -> MeT_tRNA_pos_37_m2A_inact + S-Adenosyl-L-homocysteine + b2691_tRNA_4 + H+

4827. b2691_tRNA_46_MODIF_1
   YggH_mono + amet + b2691_tRNA_4 <-> b2691_tRNA_4_YggH_mono_cplx

4828. b2691_tRNA_46_MODIF_2
   b2691_tRNA_4_YggH_mono_cplx -> YggH_mono_inact + S-Adenosyl-L-homocysteine + b2691_tRNA_5 + H+

4829. b2691_tRNA_47_MODIF_1
   AcpT_tRNA_pos_47_acp3U + amet + b2691_tRNA_5 <-> b2691_tRNA_5_AcpT_tRNA_pos_47_acp3U_cplx

4830. b2691_tRNA_47_MODIF_2
   b2691_tRNA_5_AcpT_tRNA_pos_47_acp3U_cplx -> 5mta + AcpT_tRNA_pos_47_acp3U_inact + b2691_tRNA_6 + H+

4831. b2691_tRNA_54_MODIF_1
   TrmA_mono + amet + b2691_tRNA_6 <-> b2691_tRNA_6_TrmA_mono_cplx

4832. b2691_tRNA_54_MODIF_2
   b2691_tRNA_6_TrmA_mono_cplx -> TrmA_mono_inact + S-Adenosyl-L-homocysteine + b2691_tRNA_7 + H+

4833. b2691_tRNA_55_MODIF_1
   TruB_mono + b2691_tRNA_7 <-> b2691_tRNA_7_TruB_mono_cplx

4834. b2691_tRNA_55_MODIF_2
   b2691_tRNA_7_TruB_mono_cplx -> TruB_mono_inact + b2691_tRNA_8

4835. serX_to_ser2
   serX_tRNA -> ser2_tRNA

4836. Ser_RS_CHARGb
   Ser_RS_dim + ATP C10H12N5O13P3 + H2O + ser-L -> Ser_RS_ser_amp + H+ + Diphosphate

4837. serW_to_ser2
   serW_tRNA -> ser2_tRNA

4838. b2189_tRNA_39_MODIF_1
   TruA_dim + b2189_tRNA_3 <-> b2189_tRNA_3_TruA_dim_cplx

4839. b2189_tRNA_39_MODIF_2
   b2189_tRNA_3_TruA_dim_cplx -> TruA_dim_inact + b2189_tRNA_4

4840. b2189_tRNA_46_MODIF_1
   YggH_mono + amet + b2189_tRNA_4 <-> b2189_tRNA_4_YggH_mono_cplx

4841. b2189_tRNA_46_MODIF_2
   b2189_tRNA_4_YggH_mono_cplx -> YggH_mono_inact + S-Adenosyl-L-homocysteine + b2189_tRNA_5 + H+

4842. b2189_tRNA_54_MODIF_1
   TrmA_mono + amet + b2189_tRNA_5 <-> b2189_tRNA_5_TrmA_mono_cplx

4843. b2189_tRNA_54_MODIF_2
   b2189_tRNA_5_TrmA_mono_cplx -> TrmA_mono_inact + S-Adenosyl-L-homocysteine + b2189_tRNA_6 + H+

4844. b2189_tRNA_55_MODIF_1
   TruB_mono + b2189_tRNA_6 <-> b2189_tRNA_6_TruB_mono_cplx

4845. b2189_tRNA_55_MODIF_2
   b2189_tRNA_6_TruB_mono_cplx -> TruB_mono_inact + b2189_tRNA_7

4846. b2814_tRNA_32_MODIF_1
   MeT_tRNA_pos_32_Cm + amet + b2814_tRNA_1 <-> b2814_tRNA_1_MeT_tRNA_pos_32_Cm_cplx